One subsystem of Path2Models BMID000000142587, a genome-scale metabolic model of Francisella cf. novicida (strain 3523): 6 reactions and 4 genes.
The model assigns no subsystems; reactions are grouped by the KEGG pathway of their KEGG reaction, so a group may be only a fragment of its pathway. Arrows are two-way because the pipeline did not curate directions.

1. Hydrogen selenide:NADP+ oxidoreductase, EC 1.8.1.2, 1.8.1.9
   2 H(+) + 3 H2O + 3 NADP(+) + hydrogen selenide <-> 5 H(+) + selenous acid + 3 NADPH  (intracellular)
   Genes: FN3523_0522

2. L-selenocysteine selenide-lyase (L-alanine-forming), EC 4.4.1.16
   H(+) + L-alanine zwitterion + an oxidized electron acceptor + hydrogen selenide <-> AH2 + L-selenocysteine zwitterion  (intracellular)
   Genes: FN3523_1128

3. ATP:selenate adenylyltransferase, EC 2.7.7.4
   2 H(+) + selenic acid + ATP <-> 2 H(+) + diphosphate(3-) + adenosine 5'-phosphoselenate  (intracellular)
   Genes: FN3523_0848

4. Selenomethionine:tRNAMet ligase (AMP-forming), EC 6.1.1.10
   diphosphate(3-) + AMP + Sem-tRNA(Met) <-> L-selenomethionine + ATP + tRNA(Met)  (intracellular)
   Genes: FN3523_0427

5. Se-methyl-L-selenocysteine methaneselenol-lyase (deaminating; pyruvate-forming), EC 4.4.1.16
   H2O + Se-methyl-L-selenocysteine zwitterion <-> NH4(+) + pyruvate + methylselenol  (intracellular)
   Genes: FN3523_1128

6. methaneselenol:NADP+ oxidoreductase, EC 1.8.1.9
   2 H2O + 2 NADP(+) + methylselenol <-> 2 H(+) + Methylselenic acid + 2 NADPH  (intracellular)
   Genes: FN3523_0522

Subsystem: Selenocompound metabolism